# 1-Acyl-sn-glycero-3-phosphoethanolamine (N-C12:0) metabolism (SMP0698612)

Organism: Morganella morganii subsp. morganii KT
Category: Metabolite Pathway / Metabolic
Propagated by homology from SMP0652505

## Description
The metabolism of 1-Acyl-sn-glycero-3-phosphoethanolamine compounds represents a tightly coordinated sequence of biosynthetic and degradative processes that connect lipid metabolism with central carbon pathways such as glycolysis. The pathway typically begins with the formation of glycerol 3-phosphate, generated through the NADPH-dependent reduction of dihydroxyacetone phosphate (DHAP) by glycerol-3-phosphate dehydrogenase, linking the lipid pathway to glycolytic intermediates. This glycerol 3-phosphate then serves as a foundational scaffold for phospholipid biosynthesis. In the first acylation step, glycerol-3-phosphate acyltransferase transfers an acyl group from a corresponding acyl-CoA (such as lauroyl-, myristoyl-, or palmitoyl-CoA) to the sn-1 position, producing a lysophosphatidic acid (LysoPA) species. A second acyl chain, typically unsaturated, is added at the sn-2 position by 1-acylglycerol-3-phosphate O-acyltransferase, forming a fully acylated phosphatidic acid (PA). This PA is then activated by CDP-diglyceride synthetase using cytidine triphosphate (CTP) to yield CDP-diacylglycerol (CDP-DG), a key intermediate in the biosynthesis of phospholipids. Through the action of phosphatidylserine synthase, L-serine is incorporated to form phosphatidylserine (PS), which is subsequently decarboxylated by phosphatidylserine decarboxylase to produce phosphatidylethanolamine (PE). This PE can then undergo N-acylation of its ethanolamine headgroup, catalyzed by phospholipase A1, which transfers an additional acyl group (often saturated) from an acyl-CoA to form 1-Acyl-sn-glycero-3-phosphoethanolamine (N-acyl-PE). At this point, the N-acyl-PE molecule may function as a membrane-associated signaling or structural lipid. However, it can also be routed back into central metabolism. Glycerophosphoryl diester phosphodiesterase hydrolyzes the compound to yield 1-acyl-sn-glycerol 3-phosphate, ethanolamine, and a proton. The liberated ethanolamine is further catabolized by ethanolamine ammonia-lyase, which converts it into acetaldehyde and ammonia. Acetaldehyde is then oxidized by acetaldehyde dehydrogenase in the presence of NAD⁺ and Coenzyme A to form acetyl-CoA, a core metabolic intermediate that feeds directly into the TCA cycle or glycolysis via the acetyl-CoA.